De Novo Triacylglycerol Biosynthesis TG(a-21:0/a-15:0/i-18:0) (SMP0103219, PW104259)

Organism: Mus musculus
Category: Metabolic

Summary
A triglyceride (TG, triacylglycerol, TAG, or triacylglyceride) is an ester derived from glycerol and three fatty acids. Triglycerides are the main constituents of body fat in humans and other animals, as well as vegetable fat. They are also present in the blood to enable the bidirectional transference of adipose fat and blood glucose from the liver, and are a major component of human skin oils (Wikipedia). De novo biosynthesis of triglycerides is also known as the phosphatidic acid pathway, and it is mainly associated with the liver and adipose tissue. All membrane-localized enzymes are coloured dark green in the image. First, dihydroxyacetone phosphate (or glycerone phosphate) from glycolysis is used by the cytosolic enzyme glycerol-3-phosphate dehydrogenase [NAD(+)] to synthesize sn-glycerol 3-phosphate. Second, the mitochondrial outer membrane enzyme glycerol-3-phosphate acyltransferase esterifies an acyl-group to the sn-1 position of sn-glycerol 3-phosphate to form 1-acyl-sn-glycerol 3-phosphate (lysophosphatidic acid or LPA). The next three steps are localized to the endoplasmic reticulum membrane. The enzyme 1-acyl-sn-glycerol-3-phosphate acyltransferase converts LPA into phosphatidic acid (1,2-diacyl-sn-glycerol 3-phosphate) by esterifying an acyl-group to the sn-2 position of the glycerol backbone. Next, magnesium-dependent phosphatidate phosphatase catalyzes the conversion of phosphatidic acid into diacylglycerol. Last, the enzyme diacylglycerol O-acyltransferase synthesizes triacylglycerol from diacylglycerol and a fatty acyl-CoA.

Proteins
Diacylglycerol O-acyltransferase 1 (Dgat1, Q9Z2A7); Glycerol-3-phosphate acyltransferase 1, mitochondrial (Gpam, Q61586); Phosphatidate phosphatase LPIN1 (Lpin1, Q91ZP3); 1-acyl-sn-glycerol-3-phosphate acyltransferase beta (Agpat2, Q8K3K7); Glycerol-3-phosphate dehydrogenase [NAD(+)], cytoplasmic (Gpd1, P13707)

Metabolites
Anteisoheneicosanoyl-CoA; Anteisopentadecanoyl-CoA; Coenzyme A; DG(a-21:0/a-15:0/0:0); Dihydroxyacetone phosphate; Glycerol 3-phosphate; Hydrogen Ion; Isooctadecanoyl-CoA; LPA(a-21:0/0:0); NAD; NADH; PA(a-21:0/a-15:0); Phosphate; TG(a-21:0/a-15:0/i-18:0); Water

Reactions
1. NADH + Dihydroxyacetone phosphate + Hydrogen Ion => NAD + Glycerol 3-phosphate; enzyme: Glycerol-3-phosphate dehydrogenase [NAD(+)], cytoplasmic (Gpd1)
2. Anteisoheneicosanoyl-CoA + Glycerol 3-phosphate => Coenzyme A + LPA(a-21:0/0:0); enzyme: Glycerol-3-phosphate acyltransferase 1, mitochondrial (Gpam)
3. Transport: LPA(a-21:0/0:0) [Mitochondrial Outer Membrane] => LPA(a-21:0/0:0) [Endoplasmic Reticulum Membrane]
4. Anteisopentadecanoyl-CoA + LPA(a-21:0/0:0) => Coenzyme A + PA(a-21:0/a-15:0); enzyme: 1-acyl-sn-glycerol-3-phosphate acyltransferase beta (Agpat2)
5. Water + PA(a-21:0/a-15:0) => DG(a-21:0/a-15:0/0:0) + Phosphate; enzyme: Phosphatidate phosphatase LPIN1 (Lpin1)
6. DG(a-21:0/a-15:0/0:0) + Isooctadecanoyl-CoA => TG(a-21:0/a-15:0/i-18:0) + Coenzyme A; enzyme: Diacylglycerol O-acyltransferase 1 (Dgat1)

Linked pathways
Glycolysis via Dihydroxyacetone phosphate